One subsystem of Bordbar2011_HumanErythrocyteMet_COBRA (SBRG/bigg_models_data), a genome-scale metabolic model of an organism or community that the file does not name: 3 reactions and 2 genes.

- Adenine + 5-Phospho-alpha-D-ribose 1-diphosphate => AMP + Diphosphate in the cytoplasm. adenine phosphoribosyltransferase (EC 2.4.2.7, 2.4.2.8), encoded by AprT.1.
- Guanine + 5-Phospho-alpha-D-ribose 1-diphosphate => GMP + Diphosphate in the cytoplasm. guanine phosphoribosyltransferase (EC 2.4.2.22, 2.4.2.7, 2.4.2.8), encoded by HprT1.1.
- Hypoxanthine + 5-Phospho-alpha-D-ribose 1-diphosphate => IMP + Diphosphate in the cytoplasm. hypoxanthine phosphoribosyltransferase (Hypoxanthine) (EC 2.4.2.8), encoded by HprT1.1.

Genes: AprT.1, HprT1.1

Subsystem: Salvage Pathway